KBase model GCF_000330885.1: Thiamine metabolism
Organism: Rhizobium tropici CIAT 899
8 reactions and 9 genes.
The model file names no subsystems; reactions are grouped by the subsystem or pathway that their identifiers have in BiGG, VMH, KEGG or MetaCyc, so a group may be only a fragment of its pathway.

1. ATP:4-amino-5-hydroxymethyl-2-methylpyrimidine 5-phosphotransferase, EC 2.7.1.49
   ATP + Toxopyrimidine <-> ADP + H+ + 4-Amino-5-phosphomethyl-2-methylpyrimidine  (cytosol)
   Genes: RTCIAT899_RS26915

2. ATP:4-amino-2-methyl-5-phosphomethylpyrimidine phosphotransferase, EC 2.7.4.7
   ATP + H+ + 4-Amino-5-phosphomethyl-2-methylpyrimidine <-> ADP + 4-Amino-2-methyl-5-diphosphomethylpyrimidine  (cytosol)
   Genes: RTCIAT899_RS26915

3. 2-methyl-4-amino-5-hydroxymethylpyrimidine-diphosphate:4-methyl-5-(2-phosphoethyl)-thiazole 2-methyl-4-aminopyridine-5-methenyltransferase, EC 2.5.1.3
   4-Methyl-5--2-phosphoethyl-thiazole + 4-Amino-2-methyl-5-diphosphomethylpyrimidine <-> PPi + Thiamine phosphate  (cytosol)
   Genes: RTCIAT899_RS26920 and RTCIAT899_RS25535

4. ATP:thiamin-phosphate phosphotransferase, EC 2.7.4.16
   ATP + H+ + Thiamine phosphate -> ADP + TPP  (cytosol)

5. ATP:thiamine diphosphotransferase, EC 2.7.6.2
   ATP + Thiamin <-> AMP + TPP + H+  (cytosol)
   Genes: RTCIAT899_RS17810

6. glycine oxidase, EC 1.4.3.19
   Glycine -> 3 H+ + Iminoglycine  (cytosol)
   Genes: RTCIAT899_RS20645 and RTCIAT899_RS25550 and RTCIAT899_RS13145

7. 1-Deoxy-D-xylulose-5-phosphate pyruvate-lyase (carboxylating), EC 2.2.1.7
   Pyruvate + H+ + Glyceraldehyde3-phosphate -> CO2 + 1-deoxy-D-xylulose5-phosphate  (cytosol)
   Genes: RTCIAT899_RS04385

8. ATP:4-methyl-5-(2-hydroxyethyl)-thiazole 2-phosphotransferase, EC 2.7.1.50
   ATP + 4-Methyl-5--2-hydroxyethyl-thiazole <-> ADP + H+ + 4-Methyl-5--2-phosphoethyl-thiazole  (cytosol)
   Genes: RTCIAT899_RS26925

Genes: RTCIAT899_RS26920, RTCIAT899_RS25535, RTCIAT899_RS26915, RTCIAT899_RS20645, RTCIAT899_RS25550, RTCIAT899_RS13145, RTCIAT899_RS17810, RTCIAT899_RS04385, RTCIAT899_RS26925